Valine, leucine and isoleucine degradation in Chlorobium chlorochromatii CaD3
Subsystem of KBase model GCF_000012585.1, a genome-scale metabolic model of Chlorobium chlorochromatii CaD3. It holds 4 reactions and 2 genes.
The model file names no subsystems; reactions are grouped by the subsystem or pathway that their identifiers have in BiGG, VMH, KEGG or MetaCyc, so a group may be only a fragment of its pathway.

1. L-Isoleucine:2-oxoglutarate aminotransferase (rxn01575_c0), EC 2.6.1.42
   2-Oxoglutarate + L-Isoleucine <-> L-Glutamate + 3MOP  (cytosol)
   Genes: CAG_RS09300
   KEGG R02199

2. L-Valine:2-oxoglutarate aminotransferase (rxn00903_c0), EC 2.6.1.42, 2.6.1.6
   2-Oxoglutarate + L-Valine <-> L-Glutamate + 3-Methyl-2-oxobutanoate  (cytosol)
   Genes: CAG_RS09300
   KEGG R01214

3. L-Leucine:2-oxoglutarate aminotransferase (rxn00806_c0), EC 2.6.1.42, 2.6.1.6, 2.6.1.67
   2-Oxoglutarate + L-Leucine <-> L-Glutamate + 4MOP  (cytosol)
   Genes: CAG_RS09300
   KEGG R01090

4. (R)-Methylmalonyl-CoA CoA-carbonylmutase (rxn00602_c0), EC 5.4.99.2
   L-methylmalonyl-CoA <-> Succinyl-CoA  (cytosol)
   Genes: CAG_RS06400
   KEGG R00833

Genes: CAG_RS09300, CAG_RS06400